Riboflavin metabolism - Novosphingobium sp. ES2-1
KEGG pathway novo00740
Organism: Novosphingobium sp. ES2-1 (Prokaryotes > Bacteria > Alphaproteobacteria > Novosphingobium)
Projected from a reference pathway through KEGG orthologs, so not all of it need apply to this organism.
Only part of this genome's gene assignments is listed here.
Class: Metabolism > Metabolism of cofactors and vitamins

[Riboflavin biosynthesis, plants and bacteria, GTP => riboflavin/FMN/FAD (module M00125, partly present)]
Step 1: GTP => 2,5-Diamino-6-(5-phospho-D-ribosylamino)pyrimidin-4(3H)-one. GTP + 4 H2O <=> Formate + 2,5-Diamino-6-(5-phospho-D-ribosylamino)pyrimidin-4(3H)-one + 2 Orthophosphate (R00425, EC 3.5.4.25). Catalysed by GTP cyclohydrolase II: ribA (IM701_00760); 3,4-dihydroxy 2-butanone 4-phosphate synthase / GTP cyclohydrolase II: ribB (IM701_15760), ribB (IM701_19200).
Step 2: 2,5-Diamino-6-(5-phospho-D-ribosylamino)pyrimidin-4(3H)-one => 5-Amino-6-(5'-phosphoribosylamino)uracil. 2,5-Diamino-6-(5-phospho-D-ribosylamino)pyrimidin-4(3H)-one + H2O <=> 5-Amino-6-(5'-phosphoribosylamino)uracil + Ammonia (R03459, EC 3.5.4.26). Catalysed by diaminohydroxyphosphoribosylaminopyrimidine deaminase / 5-amino-6-(5-phosphoribosylamino)uracil reductase: ribD (IM701_13000).
Step 3: 5-Amino-6-(5'-phosphoribosylamino)uracil => 5-Amino-6-(5'-phospho-D-ribitylamino)uracil. 5-Amino-6-(5'-phospho-D-ribitylamino)uracil + NADP+ <=> 5-Amino-6-(5'-phosphoribosylamino)uracil + NADPH + H+ (R03458, EC 1.1.1.193). Catalysed by diaminohydroxyphosphoribosylaminopyrimidine deaminase / 5-amino-6-(5-phosphoribosylamino)uracil reductase: ribD.
Step 4: 5-Amino-6-(5'-phospho-D-ribitylamino)uracil => 5-Amino-6-(1-D-ribitylamino)uracil. Reaction R07280.
Step 5: New starting compound: D-Ribulose 5-phosphate => L-3,4-Dihydroxybutan-2-one 4-phosphate. D-Ribulose 5-phosphate <=> L-3,4-Dihydroxybutan-2-one 4-phosphate + Formate (R07281, EC 4.1.99.12). Catalysed by 3,4-dihydroxy 2-butanone 4-phosphate synthase / GTP cyclohydrolase II: ribB.
Step 6: 5-Amino-6-(1-D-ribitylamino)uracil + L-3,4-Dihydroxybutan-2-one 4-phosphate => 6,7-Dimethyl-8-(D-ribityl)lumazine. 5-Amino-6-(1-D-ribitylamino)uracil + L-3,4-Dihydroxybutan-2-one 4-phosphate <=> 6,7-Dimethyl-8-(D-ribityl)lumazine + 2 H2O + Orthophosphate (R04457, EC 2.5.1.78). Catalysed by 6,7-dimethyl-8-ribityllumazine synthase: IM701_06370.
Step 7: 6,7-Dimethyl-8-(D-ribityl)lumazine => Riboflavin. 2 6,7-Dimethyl-8-(D-ribityl)lumazine <=> Riboflavin + 5-Amino-6-(1-D-ribitylamino)uracil (R00066, EC 2.5.1.9). Catalysed by riboflavin synthase: IM701_13005.
Step 8: Riboflavin => FMN. ATP + Riboflavin <=> ADP + FMN (R00549, EC 2.7.1.26). Catalysed by riboflavin kinase / FMN adenylyltransferase: IM701_00680.
Step 9: FMN => FAD. ATP + FMN <=> Diphosphate + FAD (R00161, EC 2.7.7.2). Catalysed by riboflavin kinase / FMN adenylyltransferase: IM701_00680.

[Further reactions]
- Reduced FMN => Dimethylbenzimidazole. Reduced FMN + Oxygen <=> Dimethylbenzimidazole + D-Erythrose 4-phosphate + H2O (R09083, EC 1.13.11.79). Catalysed by 5,6-dimethylbenzimidazole synthase: bluB (IM701_04415), bluB (IM701_21440).
- Dimethylallyl phosphate + Reduced FMN => Prenylated FMNH2. Dimethylallyl phosphate + Reduced FMN <=> Prenylated FMNH2 + Orthophosphate (R11225, EC 2.5.1.129). Catalysed by flavin prenyltransferase: IM701_21075.
- Dimethylallyl diphosphate => Dimethylallyl phosphate. Dimethylallyl diphosphate + H2O <=> Dimethylallyl phosphate + Orthophosphate (R12896, EC 3.6.1.-). Catalysed by ADP-ribose diphosphatase: IM701_12070.

[Other genes on the map]
- IM701_19225: flavin reductase family protein [K29157; EC 1.5.1.42]
